Citrate cycle (TCA cycle) - Rhizobium sp. C104
KEGG pathway rhic00020
Organism: Rhizobium sp. C104 (Prokaryotes > Bacteria > Alphaproteobacteria > Rhizobium)
The steps and any description are KEGG's general ones. This genome's genes are matched to them by orthology.
Only part of this genome's gene assignments is listed here.
Class: Metabolism > Carbohydrate metabolism

## Citrate cycle, second carbon oxidation, 2-oxoglutarate => oxaloacetate (module M00011, complete in this genome)
1. 2-Oxoglutarate + Enzyme N6-(lipoyl)lysine => [Dihydrolipoyllysine-residue succinyltransferase] S-succinyldihydrolipoyllysine. Reaction R00621 then R03316 or R01700.
2. [Dihydrolipoyllysine-residue succinyltransferase] S-succinyldihydrolipoyllysine <=> Succinyl-CoA + Enzyme N6-(dihydrolipoyl)lysine. Succinyl-CoA + Enzyme N6-(dihydrolipoyl)lysine <=> CoA + [Dihydrolipoyllysine-residue succinyltransferase] S-succinyldihydrolipoyllysine (R02570, EC 2.3.1.61). Catalysed by 2-oxoglutarate dehydrogenase E2 component (dihydrolipoamide succinyltransferase): odhB (MF410_20700).
3. Enzyme N6-(dihydrolipoyl)lysine <=> Enzyme N6-(lipoyl)lysine. Enzyme N6-(dihydrolipoyl)lysine + NAD+ <=> Enzyme N6-(lipoyl)lysine + NADH + H+ (R07618, EC 1.8.1.4). Catalysed by dihydrolipoyl dehydrogenase: lpdA (MF410_08780), lpdA (MF410_20725), lpdA (MF410_34865).
4. Succinyl-CoA <=> Succinate. ATP + Succinate + CoA <=> ADP + Orthophosphate + Succinyl-CoA (R00405, EC 6.2.1.5). Catalysed by succinyl-CoA synthetase alpha subunit: sucD (MF410_20685); succinyl-CoA synthetase beta subunit: sucC (MF410_20675).
5. Succinate <=> Fumarate. Reaction R02164.
6. Fumarate <=> (S)-Malate. (S)-Malate <=> Fumarate + H2O (R01082, EC 4.2.1.2). Catalysed by fumarate hydratase, class II: fumC (MF410_06765).
7. (S)-Malate => Oxaloacetate. Reaction R00342 or R00361.

## Further reactions
- Pyruvate => Oxaloacetate. ATP + Pyruvate + HCO3- <=> ADP + Orthophosphate + Oxaloacetate (R00344, EC 6.4.1.1). Catalysed by pyruvate carboxylase: pyc (MF410_19900).

## Modules complete in this genome
- Citrate cycle, second carbon oxidation, 2-oxoglutarate => oxaloacetate (M00011)
